AGORA2 Escherichia coli KTE194: Geraniol degradation
Organism: Escherichia coli KTE194
4 reactions and 9 genes.

1. geranyl-diphosphate diphosphate-lyase [(3R)-linalool-forming]
   Geranyl diphosphate + H2O <-> (3R)-Linalool + Diphosphate  (cytosol)
   Genes: A13Y_RS16945 or WP_001295939.1

2. geranial:NAD+ oxidoreductase
   H2O + NAD+ + trans-Citral <-> Geranic acid + 2 H+ + NADH  (cytosol)
   Genes: WP_000799949.1 or A13Y_RS04050 or WP_001289178.1

3. 3-hydroxy-5-methylhex-4-enoyl-CoA:NAD+ oxidoreductase
   3-Hydroxy-5-methylhex-4-enoyl-CoA + NAD+ <-> 5-Methyl-3-oxo-4-hexenoyl-CoA + H+ + NADH  (cytosol)
   Genes: A13Y_RS09845 or A13Y_RS01765

4. 3-hydroxy-3-(4-methylpent-3-en-1-yl)glutaryl-CoA acetate-lyase
   3-Hydroxy-3-(4-methylpent-3-en-1-yl)glutaryl-CoA <-> 7-Methyl-3-oxo-6-octenoyl-CoA + Acetate  (cytosol)
   Genes: A13Y_RS05135 or WP_000224714.1

Genes: A13Y_RS16945, WP_001295939.1, WP_000799949.1, A13Y_RS04050, WP_001289178.1, A13Y_RS09845, A13Y_RS01765, A13Y_RS05135, WP_000224714.1